Chloroalkane and chloroalkene degradation in Listeria seeligeri serovar 1/2b (strain ATCC 35967 / DSM 20751 / CIP 100100 / SLCC 3954)
Subsystem of Path2Models BMID000000141175, a genome-scale metabolic model of Listeria seeligeri serovar 1/2b (strain ATCC 35967 / DSM 20751 / CIP 100100 / SLCC 3954). It holds 3 reactions and 5 genes.
The model assigns no subsystems; reactions are grouped by the KEGG pathway of their KEGG reaction, so a group may be only a fragment of its pathway. Arrows are two-way because the pipeline did not curate directions.

1. trans-3-Chloro-2-propene-1-ol:NAD+ oxidoreductase, EC 1.1.1.1
   H(+) + NADH(2-) + trans-3-Chloroallyl aldehyde ⇌ 3-chloroprop-2-en-1-ol + NAD(+)  (intracellular)
   Genes: lap

2. cis-3-chloro-2-propene-1-ol:NAD+ oxidoreductase, EC 1.1.1.1
   H(+) + NADH(2-) + cis-3-Chloroallyl aldehyde ⇌ cis-3-chloroprop-2-en-1-ol + NAD(+)  (intracellular)
   Genes: lap

3. Chloroacetic acid halidohydrolase, EC 3.8.1.10, 3.8.1.2, 3.8.1.3, 3.8.1.9
   H(+) + glycolate + Cl(-) ⇌ chloroacetate + H2O  (intracellular)
   Genes: MetaCyc_GI10_270_MONOMER or MetaCyc_GI10_275_MONOMER or MetaCyc_GI10_2245_MONOMER or MetaCyc_GI10_2290_MONOMER

Genes: lap, MetaCyc_GI10_270_MONOMER, MetaCyc_GI10_275_MONOMER, MetaCyc_GI10_2245_MONOMER, MetaCyc_GI10_2290_MONOMER